A KEGG organism pathway
Organism: Paenarthrobacter sp. NyZ202 (Prokaryotes > Bacteria > Actinomycetota > Paenarthrobacter)
Derived from the reference map by orthology, which does not show that the pathway is active here.
Only part of this genome's gene assignments is listed here.

[Reaction sequence 1]
Step 1: Pyruvate + Thiamin diphosphate => 2-(alpha-Hydroxyethyl)thiamine diphosphate. Pyruvate + Thiamin diphosphate <=> 2-(alpha-Hydroxyethyl)thiamine diphosphate + CO2 (R00014, EC 1.2.4.1). Catalysed by pyruvate dehydrogenase E1 component: aceE (ACPFL9_12460), aceE (ACPFL9_16820).
Step 2: 2-(alpha-Hydroxyethyl)thiamine diphosphate + Enzyme N6-(lipoyl)lysine <=> [Dihydrolipoyllysine-residue acetyltransferase] S-acetyldihydrolipoyllysine + Thiamin diphosphate (R03270, EC 1.2.4.1). Catalysed by pyruvate dehydrogenase E1 component: aceE.
Step 3: [Dihydrolipoyllysine-residue acetyltransferase] S-acetyldihydrolipoyllysine <=> Acetyl-CoA + Enzyme N6-(dihydrolipoyl)lysine. Acetyl-CoA + Enzyme N6-(dihydrolipoyl)lysine <=> CoA + [Dihydrolipoyllysine-residue acetyltransferase] S-acetyldihydrolipoyllysine (R02569, EC 2.3.1.12). Catalysed by pyruvate dehydrogenase E2 component (dihydrolipoyllysine-residue acetyltransferase): sucB (ACPFL9_08630).
* Alternative to steps 1-3: Pyruvate => Acetyl-CoA. Pyruvate + CoA + NAD+ <=> Acetyl-CoA + CO2 + NADH + H+ (R00209, EC 1.2.1.104). Catalysed by pyruvate dehydrogenase E1 component: aceE; dihydrolipoyl dehydrogenase: lpdA (ACPFL9_08635); pyruvate dehydrogenase E2 component (dihydrolipoyllysine-residue acetyltransferase): sucB.
Step 4: Enzyme N6-(dihydrolipoyl)lysine <=> Enzyme N6-(lipoyl)lysine. Enzyme N6-(dihydrolipoyl)lysine + NAD+ <=> Enzyme N6-(lipoyl)lysine + NADH + H+ (R07618, EC 1.8.1.4). Catalysed by dihydrolipoyl dehydrogenase: lpdA.

[Further reactions]
* alpha-D-Glucose => alpha-D-Glucose 6-phosphate. ATP + alpha-D-Glucose <=> ADP + alpha-D-Glucose 6-phosphate (R01786, EC 2.7.1.2). Catalysed by glucokinase: ACPFL9_07250, ACPFL9_08340.
* alpha-D-Glucose => alpha-D-Glucose 6-phosphate. Polyphosphate + alpha-D-Glucose <=> Polyphosphate + alpha-D-Glucose 6-phosphate (R02189, EC 2.7.1.63). Catalysed by polyphosphate glucokinase: ppgK (ACPFL9_08530).
* 2-Phospho-D-glycerate <=> Phosphoenolpyruvate. 2-Phospho-D-glycerate <=> Phosphoenolpyruvate + H2O (R00658, EC 4.2.1.11). Catalysed by enolase 1/2/3: eno (ACPFL9_06335).
* Phosphoenolpyruvate => Pyruvate. ATP + Pyruvate <=> ADP + Phosphoenolpyruvate (R00200, EC 2.7.1.40). Catalysed by pyruvate kinase: pyk (ACPFL9_09090).
* D-Fructose 1,6-bisphosphate => D-Fructose 6-phosphate. D-Fructose 1,6-bisphosphate + H2O <=> D-Fructose 6-phosphate + Orthophosphate (R00762, EC 3.1.3.11). Catalysed by fructose-1,6-bisphosphatase II: glpX (ACPFL9_06525).
* beta-D-Glucose => beta-D-Glucose 6-phosphate. ATP + beta-D-Glucose <=> ADP + beta-D-Glucose 6-phosphate (R01600, EC 2.7.1.2). Catalysed by glucokinase: ACPFL9_07250, ACPFL9_08340.
* beta-D-Glucose => beta-D-Glucose 6-phosphate. Polyphosphate + beta-D-Glucose <=> Polyphosphate + beta-D-Glucose 6-phosphate (R02187, EC 2.7.1.63). Catalysed by polyphosphate glucokinase: ppgK.
* Pyruvate <=> Phosphoenolpyruvate. ATP + Pyruvate + H2O <=> AMP + Phosphoenolpyruvate + Orthophosphate (R00199, EC 2.7.9.2). Catalysed by pyruvate, water dikinase: ppsA (ACPFL9_10290).
* Ethanol <=> Acetaldehyde. Ethanol + NADP+ <=> Acetaldehyde + NADPH + H+ (R00746, EC 1.1.1.2). Catalysed by alcohol dehydrogenase (NADP+): ACPFL9_10570.
* Ethanol <=> Acetaldehyde. Ethanol + NAD+ <=> Acetaldehyde + NADH + H+ (R00754, EC 1.1.1.1). Catalysed by alcohol dehydrogenase, propanol-preferring: adhP (ACPFL9_15600).
* D-Glucose 1-phosphate <=> alpha-D-Glucose 6-phosphate (R00959, EC 5.4.2.2). Catalysed by phosphoglucomutase: pgm (ACPFL9_00455).

The pathway described above: Glycolysis / Gluconeogenesis - Paenarthrobacter sp. NyZ202
KEGG pathway pany00010
Class: Metabolism > Carbohydrate metabolism

[Modules complete in this genome]
* Glycolysis, core module involving three-carbon compounds (M00002)
* Gluconeogenesis, oxaloacetate => fructose-6P (M00003)
* Glycolysis (Embden-Meyerhof pathway), glucose => pyruvate (M00001)
* Pyruvate oxidation, pyruvate => acetyl-CoA (M00307)
